Aminosugar metabolism in Clostridioides mangenotii TR
Subsystem of AGORA2 Clostridioides mangenotii TR, a genome-scale metabolic model of Clostridioides mangenotii TR, version 2.01. It holds 6 reactions and 5 genes.

1. Glutamine-Fructose-6-Phosphate Transaminase (GF6PTA), EC 2.6.1.16
   D-Fructose 6-phosphate + L-glutamine → D-Glucosamine 6-phosphate + L-glutamate  (cytosol)
   Genes: T473_RS0105215

2. UDP-N-Acetylglucosamine Diphosphorylase (UAGDP), EC 2.7.7.23
   N-Acetyl-D-glucosamine 1-phosphate + proton + UTP → Diphosphate + UDP-N-acetyl-alpha-D-glucosamine(2-)  (cytosol)
   Genes: T473_RS0106420 and T473_RS0106420

3. UDP-N-acetylglucosamine 2-epimerase (UAG2E), EC 5.1.3.14
   UDP-N-acetyl-alpha-D-glucosamine(2-) ⇌ UDP-N-acetyl-D-mannosamine  (cytosol)

4. beta-1,4-N-acetylmannosaminyltransferase (UACMAMAT), EC 2.4.1.187
   UDP-N-acetyl-D-mannosamine + Undecaprenyl diphospho N-acetyl-glucosamine ⇌ N-Acetyl-beta-D-mannosaminyl-1,4-N-acetyl-D- glucosaminyldiphosphoundecaprenol + proton + UDP  (cytosol)

5. UDP-N-Acetylglucosamine 4-Epimerase (UAG4E), EC 5.1.3.7
   UDP-N-acetyl-alpha-D-glucosamine(2-) ⇌ UDP-N-acetyl-D-galactosamine(2-)  (cytosol)
   Genes: T473_RS0111375 or T473_RS0101225

6. UDP-N-acetylglucosamine 1-carboxyvinyltransferase (EC 2.5.1.7) (UAGCVT_r)
   Phosphoenolpyruvate + UDP-N-acetyl-alpha-D-glucosamine(2-) ⇌ hydrogenphosphate + UDP-N-acetyl-3-O-(1-carboxyvinyl)-D-glucosamine  (cytosol)
   Genes: T473_RS0105185